# Cyanoamino acid metabolism - Lacticaseibacillus paracasei ATCC 334
KEGG pathway lca00460
Organism: Lacticaseibacillus paracasei ATCC 334 (Prokaryotes > Bacteria > Bacilli > Lacticaseibacillus)
The steps and any description are KEGG's general ones. This genome's genes are matched to them by orthology.
Only part of this genome's gene assignments is listed here.
Class: Metabolism > Metabolism of other amino acids

## Reactions
- L-Asparagine => L-Aspartate. L-Asparagine + H2O <=> L-Aspartate + Ammonia (R00485, EC 3.5.1.1). Catalysed by L-asparaginase: LSEI_2253.
- Dhurrin => (S)-4-Hydroxymandelonitrile. Dhurrin + H2O <=> (S)-4-Hydroxymandelonitrile + beta-D-Glucose (R10035, EC 3.2.1.21). Catalysed by beta-glucosidase: LSEI_0700.
- Glycine <=> L-Serine. 5,10-Methylenetetrahydrofolate + Glycine + H2O <=> Tetrahydrofolate + L-Serine (R00945, EC 2.1.2.1). Catalysed by glycine hydroxymethyltransferase: LSEI_1158.
- Prunasin => Mandelonitrile. Prunasin + H2O <=> Mandelonitrile + D-Glucose (R02558, EC 3.2.1.21). Catalysed by beta-glucosidase: LSEI_0700.
- Amygdalin => Prunasin. Prunasin + D-Glucose <=> Amygdalin + H2O (R02985, EC 3.2.1.21). Catalysed by beta-glucosidase: LSEI_0700.
- Lotaustralin => (2R)-2-Hydroxy-2-methylbutanenitrile. Lotaustralin + H2O <=> (2R)-2-Hydroxy-2-methylbutanenitrile + beta-D-Glucose (R10039, EC 3.2.1.21). Catalysed by beta-glucosidase: LSEI_0700.
- Linamarin => Acetone cyanohydrin. Linamarin + H2O <=> Acetone cyanohydrin + beta-D-Glucose (R10040, EC 3.2.1.21). Catalysed by beta-glucosidase: LSEI_0700.
